ubiquinol-8 biosynthesis (prokaryotic) in Phenylobacterium zucineum
Subsystem of Phenylobacterium-zucineum (paromita98/RECONSTRUCTION-OF-GENOME-SCALE-METABOLIC-MODEL), a genome-scale metabolic model of Phenylobacterium zucineum. It holds 12 reactions and 2 genes.

- S-Adenosyl-L-methionine + 2-Hexaprenyl-6-methoxy-1,4-benzoquinone => H+ + S-Adenosyl-homocysteine + 2-Hexaprenyl-3-methyl-6-methoxy-1,4-benzoquinone in the cytosol. rxn03391 (EC 2.1.1.201), encoded by NC_011144_1_3879274_3878531.
- S-Adenosyl-L-methionine + 2-Octaprenyl-6-hydroxyphenol <=> H+ + S-Adenosyl-homocysteine + 2-Octaprenyl-6-methoxyphenol in the cytosol. S-adenosyl-L-methionine:3-(all-trans-octaprenyl)benzene-1,2-diol 2-O-methyltransferase (EC 2.1.1.222), encoded by NC_011144_1_929576_930322.
- S-Adenosyl-L-methionine + 3-Demethylubiquinone-9 <=> S-Adenosyl-homocysteine + Ubiquinone-9 in the cytosol. S-adenosyl-L-methionine:2-nonaprenyl-3-methyl-5-hydroxy-6-methoxy-1,4-benzoquinone 3-O-methyltransferase (EC 2.1.1.64), encoded by NC_011144_1_929576_930322.
- S-Adenosyl-L-methionine + 2-Octaprenyl-3-methyl-5-hydroxy-6-methoxy-1,4-benzoquinol <=> H+ + S-Adenosyl-homocysteine + Ubiquinol-8 in the cytosol. 5-demethylubiquinone-8 methyltransferase (EC 2.1.1.64), encoded by NC_011144_1_929576_930322.
- S-Adenosyl-L-methionine + 2-Octaprenyl-3-methyl-5-hydroxy-6-methoxy-1,4-benzoquinone <=> H+ + S-Adenosyl-homocysteine + Ubiquinone-8 in the cytosol. 3-demethylubiquinone-9 3-o-methyltransferase (EC 2.1.1.64), encoded by NC_011144_1_929576_930322.
- S-Adenosyl-L-methionine + 3-Polyprenylcatechol <=> H+ + S-Adenosyl-homocysteine + 2-Polyprenyl-6-methoxyphenol in the cytosol. S-adenosyl-L-methionine:3-polyprenylcatechol 1-O-methyltransferase (EC 2.1.1.222), encoded by NC_011144_1_929576_930322.
- S-Adenosyl-L-methionine + 2-Polyprenyl-3-methyl-5-hydroxy-6-methoxy-1,4-benzoquinone <=> H+ + S-Adenosyl-homocysteine + Q in the cytosol. R08781 (EC 2.1.1.64), encoded by NC_011144_1_929576_930322.
- S-Adenosyl-L-methionine + 2-Octaprenyl-6-methoxy-1,4-benzoquinone => H+ + S-Adenosyl-homocysteine + 2-Octaprenyl-3-methyl-6-methoxy-1,4-benzoquinone in the cytosol. rxn03397_c0 (EC 2.1.1.201), encoded by NC_011144_1_3879274_3878531.
- 4-Hydroxybenzoate + all-trans-Hexaprenyl diphosphate => H+ + PPi + 3-Hexaprenyl-4-hydroxybenzoate in the cytosol. rxn03894 (EC 2.5.1.39), no gene assigned.
- 4-Hydroxybenzoate + Solanesyl diphosphate => H+ + PPi + Nonaprenyl-4-hydroxybenzoate in the cytosol. solanesyl-diphosphate:4-hydroxybenzoate nonaprenyltransferase (EC 2.5.1.39), no gene assigned.
- S-Adenosyl-L-methionine + 2-Octaprenyl-6-methoxy-1,4-benzoquinol => H+ + S-Adenosyl-homocysteine + 2-Octaprenyl3-methyl-6-methoxy- 1,4-benzoquinol in the cytosol. 2-Octaprenyl-6-methoxy-benzoquinol methylase (EC 2.1.1.201), encoded by NC_011144_1_3879274_3878531.
- S-Adenosyl-L-methionine + 2-Polyprenyl-6-methoxy-1,4-benzoquinone => H+ + S-Adenosyl-homocysteine + 2-Polyprenyl-3-methyl-6-methoxy-1,4-benzoquinone in the cytosol. R08774 (EC 2.1.1.201), encoded by NC_011144_1_3879274_3878531.